AGORA2 Staphylococcus aureus M1095, a genome-scale metabolic model of Staphylococcus aureus M1095: subsystems with one or two reactions

- 1-Hydroxy-2-naphthoate + 2 H+ + NADH + O2 => 1,2-Naphthalenediol + CO2 + H2O + NAD+ in the cytosol. Salicylate hydroxylase (EC 1.14.13.1), encoded by U5Q_RS16050.
- H+ + NADH + O2 + Salicylic acid, o-Hydroxybenzoic acid => Catechol + CO2 + H2O + NAD+ in the cytosol. salicylate,NADH:oxygen oxidoreductase (1-hydroxylating, decarboxylating) (EC 1.14.13.1), encoded by U5Q_RS16050.
Subsystem: Polycyclic aromatic hydrocarbon degradation

- 2-Hydroxymuconate <=> 4-Oxalocrotonate in the cytosol. 4-oxalocrotonate tautomerase (EC 5.3.2.6), encoded by U5Q_RS11010.
Subsystem: Benzoate degradation

- H2O + O-Phospho-4-hydroxy-L-threonine => 4-Hydroxy-L-threonine + phosphate in the cytosol. 4-Hydroxy-L-threonine synthase (EC 4.2.3.1), encoded by U5Q_RS10850.
- Glyceraldehyde 3-phosphate + L-glutamine + D-ribulose 5-phosphate(2-) => L-glutamate + 3 H2O + H+ + phosphate + Pyridoxal 5-phosphate in the cytosol. Pyridoxine biosynthesis glutamine amidotransferase (EC 2.4.2.-), encoded by U5Q_RS06655 or U5Q_RS06650.
Subsystem: Vitamin B6 metabolism

- 4-nitrophenyl phosphate(2-) + H2O => H+ + phosphate + 4-Hydroxynitrobenzene, p-Nitrophenol in the cytosol. 4-Nitrophenyl phosphate phosphohydrolase (EC 3.1.3.1, 3.1.3.2, 3.1.3.41), encoded by U5Q_RS17645.
- Benzamide + H2O => benzoate + Ammonium in the cytosol. Acylamide aminohydrolase (EC 3.5.1.4), encoded by U5Q_RS14685.
Subsystem: Aminobenzoate degradation

- formaldehyde + D-ribulose 5-phosphate(2-) <=> D-arabino-6-Phospho-hex-3-ulose in the cytosol. D-arabino-3-Hexulose 6-phosphate formaldehyde-lyase (EC 4.1.2.43), encoded by U5Q_RS06910.
- D-arabino-6-Phospho-hex-3-ulose <=> D-Fructose 6-phosphate in the cytosol. 6-phospho-3-hexuloisomerase (EC 5.3.1.27), encoded by U5Q_RS06915.
Subsystem: Methane metabolism

- 4 H+ [cytosol] + 0.5 O2 [cytosol] + Ubiquinol-8 [cytosol] => H2O [cytosol] + 4 H+ [extracellular space] + Ubiquinone-8 [cytosol]. Cytochrome Cbb3 oxidase (Ubiquinol) (EC 1.10.3.10), encoded by 1158468.3.915_10.peg or 1158468.3.916_9.peg or 1158468.3.917_11.peg or 1158468.3.918_12.peg.
- H2O + Diphosphate => H+ + 2 phosphate in the cytosol. Inorganic Diphosphatase (EC 3.6.1.1), encoded by U5Q_RS14245.
Subsystem: Oxidative phosphorylation

- L-Glutamyl-tRNA(Glu) + H+ + NADPH => L-Glutamate 1-semialdehyde + NADP+ + tRNA (Glu) in the cytosol. glutamyl-tRNA reductase (EC 1.2.1.70), encoded by U5Q_RS12850.
- ATP + L-glutamate + tRNA (Glu) => AMP + L-Glutamyl-tRNA(Glu) + Diphosphate in the cytosol. Glutamyl-tRNA synthetase (EC 6.1.1.17), encoded by U5Q_RS06695.
Subsystem: tRNA Charging

- CO2 + H2O <=> H+ + Bicarbonate in the cytosol. Carboxylic Acid Dissociation (EC 4.2.1.1), no gene assigned.
Subsystem: Miscellaneous

- H2O + selenomethionine <=> 2-Oxobutanoate + Methaneselenol + Ammonium in the cytosol. Cystathionine Gamma-Lyase (EC 4.4.1.1), encoded by 1158468.3.345.peg.
Subsystem: Selenoamino acid metabolism

- H2O + Isochorismate => 2,3-Dihydro-2,3-dihydroxybenzoate + Pyruvate in the cytosol. isochorismatase (EC 3.3.2.1), encoded by U5Q_RS17730.
Subsystem: Biosynthesis of siderophore group nonribosomal peptides

- NADH + 2 Nitric oxide + 2 O2 => H+ + NAD+ + 2 Nitrate in the cytosol. nitric oxide dioxygenase (EC 1.14.12.17), encoded by 1158468.3.153_88.peg.
- NADPH + 2 Nitric oxide + 2 O2 => H+ + NADP+ + 2 Nitrate in the cytosol. nitric oxide dioxygenase (EC 1.14.12.17), encoded by 1158468.3.153_88.peg.
Subsystem: Nitrogen metabolism

- ATP + Lipoate <=> lipoyl-AMP(1-) + Diphosphate in the cytosol. RE1944 (EC 2.3.1.65), encoded by U5Q_RS09050 or U5Q_RS05490.
Subsystem: Lipoate metabolism

- 5 H+ + 3 NADPH + Sulfite => 3 H2O + Hydrogen sulfide + 3 NADP+ in the cytosol. sulfite reductase (NADPH2) (EC 1.8.1.2), encoded by 1158468.3.2583_15.peg.
- H+ + NADPH + Oxidized thioredoxin <=> NADP+ + Reduced thioredoxin in the cytosol. Thioredoxin reductase (EC 1.8.1.9), encoded by U5Q_RS07865 or U5Q_RS11570 or U5Q_RS16385.
Subsystem: Sulfur metabolism

- H2O + Peptide-L-methionine + Oxidized thioredoxin <=> Peptide-L-methionine (R)-S-oxide + Reduced thioredoxin in the cytosol. Peptide-methionine thioredoxin-disulfide S-oxidoreductase, encoded by U5Q_RS11305.
Subsystem: Others